NAD de novo biosynthesis III in an organism or community that the file does not name
Subsystem of L_acidophilus_NCFM (cumbof/muODE), a genome-scale metabolic model of an organism or community that the file does not name. It holds 3 reactions and 2 genes.

1. ATP:nicotinamide-nucleotide adenylyltransferase (rxn00105_c0), EC 2.7.7.18
   ATP + Nicotinamide ribonucleotide <-> PPi + NAD  (cytosol)
   Genes: NC_006814_3_1448

2. ATP:nicotinamide-nucleotide adenylyltransferase (rxn02155_c0), EC 2.7.7.18
   ATP + Nicotinate ribonucleotide <-> PPi + Deamido-NAD  (cytosol)
   Genes: NC_006814_3_1448

3. deamido-NAD+:ammonia ligase (AMP-forming) (rxn00138_c0), EC 6.3.1.5
   ATP + NH3 + Deamido-NAD -> PPi + 2 H+ + NAD + AMP  (cytosol)
   Genes: NC_006814_3_496